One subsystem of AGORA2 Streptococcus agalactiae GB00247, a genome-scale metabolic model of Streptococcus agalactiae GB00247, version 2.01: 473 reactions and 139 genes (part 1 of 3).

- 1-hydroxy S-ibuprofen-glucuronide [extracellular space] -> 1-hydroxy S-ibuprofen-glucuronide [cytosol]. Transport of D-Glucuronate (in),1-hydroxy S-ibuprofen-glucuronide, encoded by 1154912.3.1652_58.peg or 1154912.3.1653_58.peg.
- 1-hydroxy S-ibuprofen [cytosol] -> 1-hydroxy S-ibuprofen [extracellular space]. beta-glucuronidase reaction product export,1-hydroxy S-ibuprofen, no gene assigned.
- 1-OH-midazolam-glucuronide [extracellular space] -> 1-OH-midazolam-glucuronide [cytosol]. transport of D-Glucuronate 1-OH-midazolam-glucuronide, encoded by 1154912.3.1652_58.peg or 1154912.3.1653_58.peg.
- 1-OH-midazolam [cytosol] -> 1-OH-midazolam [extracellular space]. beta-glucuronidase reaction product export 1-OH-midazolam, no gene assigned.
- 2-hydroxy-atorvastatin-acyl-glucuronide [extracellular space] -> 2-hydroxy-atorvastatin-acyl-glucuronide [cytosol]. transport of D-Glucuronate 2-hydroxy-atorvastatin-acyl-glucuronide, encoded by 1154912.3.1652_58.peg or 1154912.3.1653_58.peg.
- 2-hydroxy-atorvastatin-acid / ortho-hydroxy-atorvastatin acid [cytosol] -> 2-hydroxy-atorvastatin-acid / ortho-hydroxy-atorvastatin acid [extracellular space]. beta-glucuronidase reaction product export 2-hydroxy-atorvastatin-acid / ortho-hydroxy-atorvastatin acid, no gene assigned.
- 2-hydroxy-atorvastatin-lactone-glucuronide [extracellular space] -> 2-hydroxy-atorvastatin-lactone-glucuronide [cytosol]. transport of D-Glucuronate 2-hydroxy-atorvastatin-lactone-glucuronide, encoded by 1154912.3.1652_58.peg or 1154912.3.1653_58.peg.
- 2-hydroxy-atorvastatin-lactone / ortho-hydroxy-atorvastatin lactone [cytosol] -> 2-hydroxy-atorvastatin-lactone / ortho-hydroxy-atorvastatin lactone [extracellular space]. beta-glucuronidase reaction product export 2-hydroxy-atorvastatin-lactone / ortho-hydroxy-atorvastatin lactone, no gene assigned.
- 2-hydroxy S-ibuprofen-glucuronide [extracellular space] -> 2-hydroxy S-ibuprofen-glucuronide [cytosol]. Transport of D-Glucuronate (in),2-hydroxy S-ibuprofen-glucuronide, encoded by 1154912.3.1652_58.peg or 1154912.3.1653_58.peg.
- 2-hydroxy-S-ibuprofen [cytosol] -> 2-hydroxy-S-ibuprofen [extracellular space]. beta-glucuronidase reaction product export,2-hydroxy-S-ibuprofen, no gene assigned.
- 2-Hydroxy Carbamazepine Glucuronide [extracellular space] -> 2-Hydroxy Carbamazepine Glucuronide [cytosol]. transport of D-Glucuronate 2-Hydroxy Carbamazepine Glucuronide, encoded by 1154912.3.1652_58.peg or 1154912.3.1653_58.peg.
- 2-Hydroxycarbamazepine [cytosol] -> 2-Hydroxycarbamazepine [extracellular space]. beta-glucuronidase reaction product export 2-Hydroxycarbamazepine, no gene assigned.
- 2-Hydroxymetronidazole Glucuronide [extracellular space] -> 2-Hydroxymetronidazole Glucuronide [cytosol]. transport of D-Glucuronate 2-Hydroxymetronidazole Glucuronide, encoded by 1154912.3.1652_58.peg or 1154912.3.1653_58.peg.
- 2-Hydroxymetronidazole [cytosol] -> 2-Hydroxymetronidazole [extracellular space]. beta-glucuronidase reaction product export 2-Hydroxymetronidazole, no gene assigned.
- 3-hydroxy S-ibuprofen-glucuronide [extracellular space] -> 3-hydroxy S-ibuprofen-glucuronide [cytosol]. Transport of D-Glucuronate (in),3-hydroxy S-ibuprofen-glucuronide, encoded by 1154912.3.1652_58.peg or 1154912.3.1653_58.peg.
- 3-hydroxy S-ibuprofen [cytosol] -> 3-hydroxy S-ibuprofen [extracellular space]. beta-glucuronidase reaction product export,3-hydroxy S-ibuprofen, no gene assigned.
- 3-methoxy-acetaminophen [cytosol] -> 3-methoxy-acetaminophen [extracellular space]. beta-glucuronidase reaction product export 3-methoxy-acetaminophen, no gene assigned.
- 3-Hydroxy Carbamazepine Glucuronide [extracellular space] -> 3-Hydroxy Carbamazepine Glucuronide [cytosol]. transport of D-Glucuronate 3-Hydroxy Carbamazepine Glucuronide, encoded by 1154912.3.1652_58.peg or 1154912.3.1653_58.peg.
- 3-Hydroxycarbamazepine [cytosol] -> 3-Hydroxycarbamazepine [extracellular space]. beta-glucuronidase reaction product export 3-Hydroxycarbamazepine, no gene assigned.
- 3-Hydroxydesloratadine Glucuronide [extracellular space] -> 3-Hydroxydesloratadine Glucuronide [cytosol]. transport of D-Glucuronate 3-Hydroxydesloratadine Glucuronide, encoded by 1154912.3.1652_58.peg or 1154912.3.1653_58.peg.
- 3-Hydroxydesloratadine [cytosol] -> 3-Hydroxydesloratadine [extracellular space]. beta-glucuronidase reaction product export 3-Hydroxydesloratadine, no gene assigned.
- 3-Hydroxy N-Desethylamiodarone Glucuronide (3-Hydroxy_MDEA_Glc) (M15) [extracellular space] -> 3-Hydroxy N-Desethylamiodarone Glucuronide (3-Hydroxy_MDEA_Glc) (M15) [cytosol]. transport of D-Glucuronate 3-Hydroxy N-Desethylamiodarone Glucuronide (3-Hydroxy_MDEA_Glc) (M15), encoded by 1154912.3.1652_58.peg or 1154912.3.1653_58.peg.
- 3-Hydroxy N-Desethylamiodarone (3-Hydroxy_MDEA) (M8) [cytosol] -> 3-Hydroxy N-Desethylamiodarone (3-Hydroxy_MDEA) (M8) [extracellular space]. beta-glucuronidase reaction product export 3-Hydroxy N-Desethylamiodarone (3-Hydroxy_MDEA) (M8), no gene assigned.
- 3-Hydroxymorphinan O-Glucuronide [extracellular space] -> 3-Hydroxymorphinan O-Glucuronide [cytosol]. transport of D-Glucuronate 3-Hydroxymorphinan O-Glucuronide, encoded by 1154912.3.1652_58.peg or 1154912.3.1653_58.peg.
- 3-Hydroxymorphinan [cytosol] -> 3-Hydroxymorphinan [extracellular space]. beta-glucuronidase reaction product export 3-Hydroxymorphinan, no gene assigned.
- 4-Dehydroxytempol 1-O-Glucuronide [extracellular space] -> 4-Dehydroxytempol 1-O-Glucuronide [cytosol]. transport of D-Glucuronate 4-Dehydroxytempol 1-O-Glucuronide, encoded by 1154912.3.1652_58.peg or 1154912.3.1653_58.peg.
- 4-Dehydroxytempol [cytosol] -> 4-Dehydroxytempol [extracellular space]. beta-glucuronidase reaction product export 4-Dehydroxytempol, no gene assigned.
- 4-OH-midazolam-glucuronide [extracellular space] -> 4-OH-midazolam-glucuronide [cytosol]. transport of D-Glucuronate 4-OH-midazolam-glucuronide, encoded by 1154912.3.1652_58.peg or 1154912.3.1653_58.peg.
- 4-OH-midazolam [cytosol] -> 4-OH-midazolam [extracellular space]. beta-glucuronidase reaction product export 4-OH-midazolam, no gene assigned.
- 4-Hydroxydiclofenac Glucuronide [extracellular space] -> 4-Hydroxydiclofenac Glucuronide [cytosol]. transport of D-Glucuronate 4-Hydroxydiclofenac Glucuronide, encoded by 1154912.3.1652_58.peg or 1154912.3.1653_58.peg.
- 4-Hydroxydiclofenac [cytosol] -> 4-Hydroxydiclofenac [extracellular space]. beta-glucuronidase reaction product export 4-Hydroxydiclofenac, no gene assigned.
- 4-Hydroxybenzyl Ketoprofen Glucuronide [extracellular space] -> 4-Hydroxybenzyl Ketoprofen Glucuronide [cytosol]. transport of D-Glucuronate 4-Hydroxybenzyl Ketoprofen Glucuronide, encoded by 1154912.3.1652_58.peg or 1154912.3.1653_58.peg.
- 4-Hydroxybenzyl Ketoprofen [cytosol] -> 4-Hydroxybenzyl Ketoprofen [extracellular space]. beta-glucuronidase reaction product export 4-Hydroxybenzyl Ketoprofen, no gene assigned.
- 4-Hydroxy Levamisole Glucuronide [extracellular space] -> 4-Hydroxy Levamisole Glucuronide [cytosol]. transport of D-Glucuronate 4-Hydroxy Levamisole Glucuronide, encoded by 1154912.3.1652_58.peg or 1154912.3.1653_58.peg.
- 4-Hydroxy Levamisole (M1) [cytosol] -> 4-Hydroxy Levamisole (M1) [extracellular space]. beta-glucuronidase reaction product export 4-Hydroxy Levamisole (M1), no gene assigned.
- 4-Hydroxymethamphetamine Glucuronide [extracellular space] -> 4-Hydroxymethamphetamine Glucuronide [cytosol]. transport of D-Glucuronate 4-Hydroxymethamphetamine Glucuronide, encoded by 1154912.3.1652_58.peg or 1154912.3.1653_58.peg.
- 4-Hydroxymethamphetamine [cytosol] -> 4-Hydroxymethamphetamine [extracellular space]. beta-glucuronidase reaction product export 4-Hydroxymethamphetamine, no gene assigned.
- 4-Hydroxypropranolol Glucuronide [extracellular space] -> 4-Hydroxypropranolol Glucuronide [cytosol]. transport of D-Glucuronate 4-Hydroxypropranolol Glucuronide, encoded by 1154912.3.1652_58.peg or 1154912.3.1653_58.peg.
- 4-Hydroxypropanolol [cytosol] -> 4-Hydroxypropanolol [extracellular space]. beta-glucuronidase reaction product export 4-Hydroxypropanolol, no gene assigned.
- 4-Hydroxy Triazolam Glucuronide [extracellular space] -> 4-Hydroxy Triazolam Glucuronide [cytosol]. transport of D-Glucuronate 4-Hydroxy Triazolam Glucuronide, encoded by 1154912.3.1652_58.peg or 1154912.3.1653_58.peg.
- 4-Hydroxytriazolam [cytosol] -> 4-Hydroxytriazolam [extracellular space]. beta-glucuronidase reaction product export 4-Hydroxytriazolam, no gene assigned.
- 4-Hydroxyvoriconazole Glucuronide [extracellular space] -> 4-Hydroxyvoriconazole Glucuronide [cytosol]. transport of D-Glucuronate 4-Hydroxyvoriconazole Glucuronide, encoded by 1154912.3.1652_58.peg or 1154912.3.1653_58.peg.
- 4-Hydroxyvoriconazole [cytosol] -> 4-Hydroxyvoriconazole [extracellular space]. beta-glucuronidase reaction product export 4-Hydroxyvoriconazole, no gene assigned.
- 5-hydroxy-fluvastatin-glucuronide [extracellular space] -> 5-hydroxy-fluvastatin-glucuronide [cytosol]. transport of D-Glucuronate 5-hydroxy-fluvastatin-glucuronide, encoded by 1154912.3.1652_58.peg or 1154912.3.1653_58.peg.
- 5-hydroxy-fluvastatin [cytosol] -> 5-hydroxy-fluvastatin [extracellular space]. beta-glucuronidase reaction product export 5-hydroxy-fluvastatin, no gene assigned.
- 5-Hydroxy-Sulfapyridine-O-Glucuronide [extracellular space] -> 5-Hydroxy-Sulfapyridine-O-Glucuronide [cytosol]. transport of D-Glucuronate 5-Hydroxy-Sulfapyridine-O-Glucuronide, encoded by 1154912.3.1652_58.peg or 1154912.3.1653_58.peg.
- 5-Hydroxy-Sulfapyridine [cytosol] -> 5-Hydroxy-Sulfapyridine [extracellular space]. beta-glucuronidase reaction product export 5-Hydroxy-Sulfapyridine, no gene assigned.
- 6-beta-OH-gliclazide-glucuronide [extracellular space] -> 6-beta-OH-gliclazide-glucuronide [cytosol]. transport of D-Glucuronate 6-beta-OH-gliclazide-glucuronide, encoded by 1154912.3.1652_58.peg or 1154912.3.1653_58.peg.
- 6-beta-OH-gliclazide [cytosol] -> 6-beta-OH-gliclazide [extracellular space]. beta-glucuronidase reaction product export 6-beta-OH-gliclazide, no gene assigned.
- 6-hydroxy-fluvastatin-glucuronide [extracellular space] -> 6-hydroxy-fluvastatin-glucuronide [cytosol]. transport of D-Glucuronate 6-hydroxy-fluvastatin-glucuronide, encoded by 1154912.3.1652_58.peg or 1154912.3.1653_58.peg.
- 6-hydroxy-fluvastatin [cytosol] -> 6-hydroxy-fluvastatin [extracellular space]. beta-glucuronidase reaction product export 6-hydroxy-fluvastatin, no gene assigned.
- 7-beta-OH-gliclazide-glucuronide [extracellular space] -> 7-beta-OH-gliclazide-glucuronide [cytosol]. Transport of D-Glucuronate (in),7-beta-OH-gliclazide-glucuronide, encoded by 1154912.3.1652_58.peg or 1154912.3.1653_58.peg.
- 7-beta-OH-gliclazide [cytosol] -> 7-beta-OH-gliclazide [extracellular space]. beta-glucuronidase reaction product export,7-beta-OH-gliclazide, no gene assigned.
- 7-hydroxy-Efavirenz Glucuronide [extracellular space] -> 7-hydroxy-Efavirenz Glucuronide [cytosol]. transport of D-Glucuronate 7-hydroxy-Efavirenz Glucuronide, encoded by 1154912.3.1652_58.peg or 1154912.3.1653_58.peg.
- 7-hydroxy-Efavirenz [cytosol] -> 7-hydroxy-Efavirenz [extracellular space]. beta-glucuronidase reaction product export 7-hydroxy-Efavirenz, no gene assigned.
- 8,14-Dihydroxyefavirenz Glucuronide [extracellular space] -> 8,14-Dihydroxyefavirenz Glucuronide [cytosol]. transport of D-Glucuronate 8 14-Dihydroxyefavirenz Glucuronide, encoded by 1154912.3.1652_58.peg or 1154912.3.1653_58.peg.
- 8,14-Dihydroxyefavirenz [cytosol] -> 8,14-Dihydroxyefavirenz [extracellular space]. beta-glucuronidase reaction product export 8 14-Dihydroxyefavirenz, no gene assigned.
- 8-hydroxy-Efavirenz Glucuronide [extracellular space] -> 8-hydroxy-Efavirenz Glucuronide [cytosol]. transport of D-Glucuronate 8-hydroxy-Efavirenz Glucuronide, encoded by 1154912.3.1652_58.peg or 1154912.3.1653_58.peg.
- 8-hydroxy-Efavirenz [cytosol] -> 8-hydroxy-Efavirenz [extracellular space]. beta-glucuronidase reaction product export 8-hydroxy-Efavirenz, no gene assigned.
- Acetaldehyde [extracellular space] <-> Acetaldehyde [cytosol]. Acetaldehyde Reversible Transport, no gene assigned.
- N-acetyl-D-glucosamine [extracellular space] + H+ [extracellular space] -> N-acetyl-D-glucosamine [cytosol] + H+ [cytosol]. N-acetylglucosamine transport via proton symport irreversible, no gene assigned.
- N-acetyl-D-glucosamine [extracellular space] + Phosphoenolpyruvate [cytosol] -> N-acetyl-D-glucosamine 6-phosphate(2-) [cytosol] + Pyruvate [cytosol]. N-Acetyl-D-glucosamine transport via PEP:Pyr PTS (EC 2.7.1.69), encoded by unknown genes and SAG0321_RS112475.
- Acetaminophen glucuronide [extracellular space] -> Acetaminophen glucuronide [cytosol]. transport of D-Glucuronate Acetaminophen glucuronide, encoded by 1154912.3.1652_58.peg or 1154912.3.1653_58.peg.
- Acetaminophen Glucuronide [extracellular space] -> Acetaminophen Glucuronide [cytosol]. transport of D-Glucuronate Acetaminophen Glucuronide, encoded by 1154912.3.1652_58.peg or 1154912.3.1653_58.peg.
- acetaminophen/ paracetamol [cytosol] -> acetaminophen/ paracetamol [extracellular space]. beta-glucuronidase reaction product export Acetaminophen, no gene assigned.
- N-acetylneuraminate [extracellular space] + ATP [cytosol] + H2O [cytosol] -> N-acetylneuraminate [cytosol] + ADP [cytosol] + H+ [cytosol] + phosphate [cytosol]. N-acetylneuraminic acid uptake via ABC transporter, no gene assigned.
- (R)-Acetoin [extracellular space] <-> (R)-Acetoin [cytosol]. R acetoin diffusion, no gene assigned.
- Acetyl 4-Aminobenzoylglycine Glucuronide [extracellular space] -> Acetyl 4-Aminobenzoylglycine Glucuronide [cytosol]. transport of D-Glucuronate Acetyl 4-Aminobenzoylglycine Glucuronide, encoded by 1154912.3.1652_58.peg or 1154912.3.1653_58.peg.
- Acetyl 4-Aminobenzoylglycine [cytosol] -> Acetyl 4-Aminobenzoylglycine [extracellular space]. beta-glucuronidase reaction product export Acetyl 4-Aminobenzoylglycine, no gene assigned.
- Acetate [extracellular space] <-> Acetate [cytosol]. acetate transporter, no gene assigned.
- Adenosylcobalamin [extracellular space] + ATP [cytosol] + H2O [cytosol] -> Adenosylcobalamin [cytosol] + ADP [cytosol] + H+ [cytosol] + phosphate [cytosol]. Adenosylcobalamin transport via ABC system, encoded by 1154912.3.1592_58.peg.
- L-alanyl-L-aspartate [extracellular space] + ATP [cytosol] + H2O [cytosol] -> ADP [cytosol] + L-alanyl-L-aspartate [cytosol] + H+ [cytosol] + phosphate [cytosol]. L-alanyl-L-aspartate transport via ABC system, encoded by SAG0321_RS116465 or (SAG0321_RS116455 or SAG0321_RS115705) or (SAG0321_RS116460 or SAG0321_RS115710) or SAG0321_RS116445.
- L-alanyl-L-glutamine [extracellular space] + ATP [cytosol] + H2O [cytosol] -> ADP [cytosol] + L-alanyl-L-glutamine [cytosol] + H+ [cytosol] + phosphate [cytosol]. L-alanyl-L-glutamine transport via ABC system, encoded by SAG0321_RS116465 or (SAG0321_RS115705 or SAG0321_RS116455) or (SAG0321_RS115710 or SAG0321_RS116460) or SAG0321_RS116445.
- L-alanyl-L-glutamate [extracellular space] + ATP [cytosol] + H2O [cytosol] -> ADP [cytosol] + L-alanyl-L-glutamate [cytosol] + H+ [cytosol] + phosphate [cytosol]. L-alanyl-L-glutamate transport via ABC system, encoded by SAG0321_RS116465 or (SAG0321_RS116455 or SAG0321_RS115705) or (SAG0321_RS115710 or SAG0321_RS116460) or SAG0321_RS116445.
- L-alanylglycine [extracellular space] + ATP [cytosol] + H2O [cytosol] -> ADP [cytosol] + L-alanylglycine [cytosol] + H+ [cytosol] + phosphate [cytosol]. L-alanylglycine transport via ABC system, encoded by SAG0321_RS116465 or (SAG0321_RS116455 or SAG0321_RS115705) or (SAG0321_RS116460 or SAG0321_RS115710) or SAG0321_RS116445.
- L-alanyl-L-histidine [extracellular space] + ATP [cytosol] + H2O [cytosol] -> ADP [cytosol] + L-alanyl-L-histidine [cytosol] + H+ [cytosol] + phosphate [cytosol]. L-alanyl-L-histidine transport via ABC system, encoded by SAG0321_RS116465 or (SAG0321_RS115705 or SAG0321_RS116455) or (SAG0321_RS115710 or SAG0321_RS116460) or SAG0321_RS116445.
- L-alanyl-L-leucine [extracellular space] + ATP [cytosol] + H2O [cytosol] -> ADP [cytosol] + L-alanyl-L-leucine [cytosol] + H+ [cytosol] + phosphate [cytosol]. L-alanyl-L-leucine transport via ABC system, encoded by SAG0321_RS116465 or (SAG0321_RS115705 or SAG0321_RS116455) or (SAG0321_RS115710 or SAG0321_RS116460) or SAG0321_RS116445.
- L-alanyl-L-threonine [extracellular space] + ATP [cytosol] + H2O [cytosol] -> ADP [cytosol] + L-alanyl-L-threonine [cytosol] + H+ [cytosol] + phosphate [cytosol]. L-alanyl-L-threonine transport via ABC system, encoded by SAG0321_RS116465 or (SAG0321_RS116455 or SAG0321_RS115705) or (SAG0321_RS115710 or SAG0321_RS116460) or SAG0321_RS116445.
- L-alanine [extracellular space] + H+ [extracellular space] <-> L-alanine [cytosol] + H+ [cytosol]. L-Alanine Reversible Transport via Proton Symport, no gene assigned.
- 4-Hydroxyalprazolam Glucuronide [extracellular space] -> 4-Hydroxyalprazolam Glucuronide [cytosol]. transport of D-Glucuronate 4-Hydroxyalprazolam Glucuronide, encoded by 1154912.3.1652_58.peg or 1154912.3.1653_58.peg.
- 4-Hydroxyalprazolam [cytosol] -> 4-Hydroxyalprazolam [extracellular space]. beta-glucuronidase reaction product export 4-Hydroxyalprazolam, no gene assigned.
- Alpha-Hydroxyalprazolam Glucuronide [extracellular space] -> Alpha-Hydroxyalprazolam Glucuronide [cytosol]. transport of D-Glucuronate Alpha-Hydroxyalprazolam Glucuronide, encoded by 1154912.3.1652_58.peg or 1154912.3.1653_58.peg.
- Alpha-Hydroxyalprazolam [cytosol] -> Alpha-Hydroxyalprazolam [extracellular space]. beta-glucuronidase reaction product export Alpha-Hydroxyalprazolam, no gene assigned.
- Desmethylalfentanil Glucuronide (AM14 Glucuronide) [extracellular space] -> Desmethylalfentanil Glucuronide (AM14 Glucuronide) [cytosol]. transport of D-Glucuronate Desmethylalfentanil Glucuronide (AM14 Glucuronide), encoded by 1154912.3.1652_58.peg or 1154912.3.1653_58.peg.
- Desmethylalfentanil (AM14) [cytosol] -> Desmethylalfentanil (AM14) [extracellular space]. beta-glucuronidase reaction product export Desmethylalfentanil (AM14), no gene assigned.
- AM1c (cyclosporine) [cytosol] -> AM1c (cyclosporine) [extracellular space]. beta-glucuronidase reaction product export AM1c (cyclosporine), no gene assigned.
- AM1c-glucuronide (cyclosporine) [extracellular space] -> AM1c-glucuronide (cyclosporine) [cytosol]. transport of D-Glucuronate AM1c-glucuronide (cyclosporine), encoded by 1154912.3.1652_58.peg or 1154912.3.1653_58.peg.
- N-(4-Hydroxyphenyl)Propanamide Glucuronide (AM5 Glucuronide) [extracellular space] -> N-(4-Hydroxyphenyl)Propanamide Glucuronide (AM5 Glucuronide) [cytosol]. transport of D-Glucuronate N-(4-Hydroxyphenyl)Propanamide Glucuronide (AM5 Glucuronide), encoded by 1154912.3.1652_58.peg or 1154912.3.1653_58.peg.
- N-(4-Hydroxyphenyl)Propanamide (AM5) [cytosol] -> N-(4-Hydroxyphenyl)Propanamide (AM5) [extracellular space]. beta-glucuronidase reaction product export N-(4-Hydroxyphenyl)Propanamide (AM5), no gene assigned.
- Desmethylnoralfentanil Glucuronide (AM6 Glucuronide) [extracellular space] -> Desmethylnoralfentanil Glucuronide (AM6 Glucuronide) [cytosol]. transport of D-Glucuronate Desmethylnoralfentanil Glucuronide (AM6 Glucuronide), encoded by 1154912.3.1652_58.peg or 1154912.3.1653_58.peg.
- Desmethylnoralfentanil (AM6) [cytosol] -> Desmethylnoralfentanil (AM6) [extracellular space]. beta-glucuronidase reaction product export Desmethylnoralfentanil (AM6), no gene assigned.
- Carboxylamiodarone Glucuronide (M19) [extracellular space] -> Carboxylamiodarone Glucuronide (M19) [cytosol]. transport of D-Glucuronate Carboxylamiodarone Glucuronide (M19), encoded by 1154912.3.1652_58.peg or 1154912.3.1653_58.peg.
- Carboxylamiodarone (M12) [cytosol] -> Carboxylamiodarone (M12) [extracellular space]. beta-glucuronidase reaction product export Carboxylamiodarone (M12), no gene assigned.
- Amiodarone Glucuronide (M16) [extracellular space] -> Amiodarone Glucuronide (M16) [cytosol]. transport of D-Glucuronate Amiodarone Glucuronide (M16), encoded by 1154912.3.1652_58.peg or 1154912.3.1653_58.peg.
- Amiodarone [cytosol] -> Amiodarone [extracellular space]. beta-glucuronidase reaction product export Amiodarone, no gene assigned.
- Amantadine M6 Glucuronide [extracellular space] -> Amantadine M6 Glucuronide [cytosol]. transport of D-Glucuronate Amantadine M6 Glucuronide, encoded by 1154912.3.1652_58.peg or 1154912.3.1653_58.peg.
- Oxidation Product Of M3 M6 [cytosol] -> Oxidation Product Of M3 M6 [extracellular space]. beta-glucuronidase reaction product export Oxidation Product Of M3 M6, no gene assigned.
- 4-Aminobenzoylglycine Glucuronide [extracellular space] -> 4-Aminobenzoylglycine Glucuronide [cytosol]. transport of D-Glucuronate 4-Aminobenzoylglycine Glucuronide, encoded by 1154912.3.1652_58.peg or 1154912.3.1653_58.peg.
- 4-Aminobenzoylglycine [cytosol] -> 4-Aminobenzoylglycine [extracellular space]. beta-glucuronidase reaction product export 4-Aminobenzoylglycine, no gene assigned.
- Arbutin [extracellular space] + Phosphoenolpyruvate [cytosol] -> Arbutin 6-phosphate [cytosol] + Pyruvate [cytosol]. arbutin transport via PEP:Pyr PTS, encoded by (SAG0321_RS112330 or SAG0321_RS116590) and (SAG0321_RS112330 or SAG0321_RS116590) and SAG0321_RS112475 and (SAG0321_RS112330 or SAG0321_RS116590) and unknown gene.
- L-arabinose [extracellular space] + ATP [cytosol] + H2O [cytosol] -> ADP [cytosol] + L-arabinose [cytosol] + H+ [cytosol] + phosphate [cytosol]. L-arabinose transport via ABC system (EC 3.6.3.17), encoded by unknown genes and SAG0321_RS119130) or SAG0321_RS110985.
- L-arginine [extracellular space] + ATP [cytosol] + H2O [cytosol] -> ADP [cytosol] + L-arginine [cytosol] + H+ [cytosol] + phosphate [cytosol]. L-arginine transport via ABC system (EC 3.6.3.21), encoded by 1154912.3.728_30.peg.
- L-arginine [extracellular space] + Ornithine [cytosol] <-> L-arginine [cytosol] + Ornithine [extracellular space]. Y+Lat2 Utilized Transport, encoded by 1154912.3.393.peg or 1154912.3.435.peg.
- L-arginine [extracellular space] + H+ [extracellular space] -> L-arginine [cytosol] + H+ [cytosol]. L arginine transport in via proton symport, no gene assigned.
- Arsenobetaine [extracellular space] + ATP [cytosol] + H2O [cytosol] -> ADP [cytosol] + Arsenobetaine [cytosol] + H+ [cytosol] + phosphate [cytosol]. arsenobetaine transport in via ABC system, encoded by SAG0321_RS114405 and SAG0321_RS114400 and SAG0321_RS114405.
- Arsenobetaine [extracellular space] + H+ [extracellular space] <-> Arsenobetaine [cytosol] + H+ [cytosol]. arsenobetaine transport in via proton symport, encoded by SAG0321_RS117700 or SAG0321_RS07445.
- L-asparagine [extracellular space] + H+ [extracellular space] <-> L-asparagine [cytosol] + H+ [cytosol]. L-asparagine reversible transport via proton symport, no gene assigned.
- L-aspartate [extracellular space] + H+ [extracellular space] <-> L-aspartate [cytosol] + H+ [cytosol]. L-aspartate reversible transport via proton symport, no gene assigned.
- atorvastatin-acid [cytosol] -> atorvastatin-acid [extracellular space]. beta-glucuronidase reaction product export atorvastatin-acid, no gene assigned.
- atorvastatin-acyl-glucuronide / G2 [extracellular space] -> atorvastatin-acyl-glucuronide / G2 [cytosol]. transport of D-Glucuronate atorvastatin-acyl-glucuronide / G2, encoded by 1154912.3.1652_58.peg or 1154912.3.1653_58.peg.
- atorvastatin-ether-glucuronide -G1 [extracellular space] -> atorvastatin-ether-glucuronide -G1 [cytosol]. transport of D-Glucuronate atorvastatin-ether-glucuronide -G1, encoded by 1154912.3.1652_58.peg or 1154912.3.1653_58.peg.
- atorvastatin-lactone-ether-glucuronide / G3 [extracellular space] -> atorvastatin-lactone-ether-glucuronide / G3 [cytosol]. transport of D-Glucuronate atorvastatin-lactone-ether-glucuronide / G3, encoded by 1154912.3.1652_58.peg or 1154912.3.1653_58.peg.
- atorvastatin-lactone [cytosol] -> atorvastatin-lactone [extracellular space]. beta-glucuronidase reaction product export atorvastatin-lactone, no gene assigned.
- Bis-(P-Hydroxy-Phenyl)-Pyridyl-2-Methane Glucuronide [extracellular space] -> Bis-(P-Hydroxy-Phenyl)-Pyridyl-2-Methane Glucuronide [cytosol]. transport of D-Glucuronate Bis-(P-Hydroxy-Phenyl)-Pyridyl-2-Methane Glucuronide, encoded by 1154912.3.1652_58.peg or 1154912.3.1653_58.peg.
- (Bis-(P-Hydroxyphenyl)-Pyridyl-2-Methane [cytosol] -> (Bis-(P-Hydroxyphenyl)-Pyridyl-2-Methane [extracellular space]. beta-glucuronidase reaction product export (Bis-(P-Hydroxyphenyl)-Pyridyl-2-Methane, no gene assigned.
- BILR 355 [cytosol] -> BILR 355 [extracellular space]. beta-glucuronidase reaction product export BILR 355, no gene assigned.
- BILR M10 [extracellular space] -> BILR M10 [cytosol]. transport of D-Glucuronate BILR M10, encoded by 1154912.3.1652_58.peg or 1154912.3.1653_58.peg.
- BILR M12 [extracellular space] -> BILR M12 [cytosol]. transport of D-Glucuronate BILR M12, encoded by 1154912.3.1652_58.peg or 1154912.3.1653_58.peg.
- BILR M14 [cytosol] -> BILR M14 [extracellular space]. beta-glucuronidase reaction product export BILR M14, no gene assigned.
- BILR M15 [extracellular space] -> BILR M15 [cytosol]. transport of D-Glucuronate BILR M15, encoded by 1154912.3.1652_58.peg or 1154912.3.1653_58.peg.
- BILR M16 [extracellular space] -> BILR M16 [cytosol]. transport of D-Glucuronate BILR M16, encoded by 1154912.3.1652_58.peg or 1154912.3.1653_58.peg.
- BILR M7 [cytosol] -> BILR M7 [extracellular space]. beta-glucuronidase reaction product export BILR M7, no gene assigned.
- Bosentan Glucuronide [extracellular space] -> Bosentan Glucuronide [cytosol]. transport of D-Glucuronate Bosentan Glucuronide, encoded by 1154912.3.1652_58.peg or 1154912.3.1653_58.peg.
- Bosentan [cytosol] -> Bosentan [extracellular space]. beta-glucuronidase reaction product export Bosentan, no gene assigned.
- ATP [cytosol] + Biotin [extracellular space] + H2O [cytosol] -> ADP [cytosol] + Biotin [cytosol] + H+ [cytosol] + phosphate [cytosol]. Biotin transport via ABC system, encoded by 1154912.3.1177_16.peg or 1154912.3.136_16.peg.
- Benzoic Acid Glucuronide [extracellular space] -> Benzoic Acid Glucuronide [cytosol]. transport of D-Glucuronate Benzoic acid glucuronide, encoded by 1154912.3.1652_58.peg or 1154912.3.1653_58.peg.
- benzoate [cytosol] -> benzoate [extracellular space]. beta-glucuronidase reaction product export Benzoate, no gene assigned.
- S-carboxy ibuprofen glucuronide [extracellular space] -> S-carboxy ibuprofen glucuronide [cytosol]. Transport of D-Glucuronate (in),S-carboxy ibuprofen glucuronide, encoded by 1154912.3.1652_58.peg or 1154912.3.1653_58.peg.
- S-carboxy ibuprofen [cytosol] -> S-carboxy ibuprofen [extracellular space]. beta-glucuronidase reaction product export,S-carboxy ibuprofen, no gene assigned.
- calcium(2+) [extracellular space] + H+ [cytosol] -> calcium(2+) [cytosol] + H+ [extracellular space]. Calcium transport via proton antiport, irreversible, no gene assigned.
- Carbamazepine Glucuronide [extracellular space] -> Carbamazepine Glucuronide [cytosol]. transport of D-Glucuronate Carbamazepine Glucuronide, encoded by 1154912.3.1652_58.peg or 1154912.3.1653_58.peg.
- Carbamazepine [cytosol] -> Carbamazepine [extracellular space]. beta-glucuronidase reaction product export Carbamazepine, no gene assigned.
- CD6168 Glucuronide [extracellular space] -> CD6168 Glucuronide [cytosol]. transport of D-Glucuronate CD6168 Glucuronide, encoded by 1154912.3.1652_58.peg or 1154912.3.1653_58.peg.
- CD6168 [cytosol] -> CD6168 [extracellular space]. beta-glucuronidase reaction product export CD6168, no gene assigned.
- cellobiose [extracellular space] + Phosphoenolpyruvate [cytosol] -> 6-Phospho-beta-D-glucosyl-(1,4)-D-glucose [cytosol] + Pyruvate [cytosol]. cellobiose transport via PEPPyr PTS, encoded by (SAG0321_RS116815 and SAG0321_RS116805) or SAG0321_RS116810.
- ATP [cytosol] + L-cysteinylglycine [extracellular space] + H2O [cytosol] -> ADP [cytosol] + L-cysteinylglycine [cytosol] + H+ [cytosol] + phosphate [cytosol]. L-cysteinylglycine transport via ABC system, encoded by SAG0321_RS116465 or (SAG0321_RS115705 or SAG0321_RS116455) or (SAG0321_RS115710 or SAG0321_RS116460) or SAG0321_RS116445.
- Chloramphenicol 3-Glucuronide [extracellular space] -> Chloramphenicol 3-Glucuronide [cytosol]. transport of D-Glucuronate Chloramphenicol 3-Glucuronide, encoded by 1154912.3.1652_58.peg or 1154912.3.1653_58.peg.
- ATP [cytosol] + Choline [extracellular space] + H2O [cytosol] -> ADP [cytosol] + Choline [cytosol] + H+ [cytosol] + phosphate [cytosol]. choline transport via ABC system, encoded by SAG0321_RS116880 and SAG0321_RS116895 and SAG0321_RS116890 and SAG0321_RS116885.
- ATP [cytosol] + Choline sulfate [extracellular space] + H2O [cytosol] -> ADP [cytosol] + Choline sulfate [cytosol] + H+ [cytosol] + phosphate [cytosol]. Choline ABC transport, encoded by SAG0321_RS116890 and SAG0321_RS116885 and SAG0321_RS116895 and SAG0321_RS116880.
- Carboxycelecoxib Glucuronide [extracellular space] -> Carboxycelecoxib Glucuronide [cytosol]. transport of D-Glucuronate Carboxycelecoxib Glucuronide, encoded by 1154912.3.1652_58.peg or 1154912.3.1653_58.peg.
- Carboxycelecoxib [cytosol] -> Carboxycelecoxib [extracellular space]. beta-glucuronidase reaction product export Carboxycelecoxib, no gene assigned.
- Celecoxib Glucuronide [extracellular space] -> Celecoxib Glucuronide [cytosol]. transport of D-Glucuronate Celecoxib Glucuronide, encoded by 1154912.3.1652_58.peg or 1154912.3.1653_58.peg.
- Celecoxib [cytosol] -> Celecoxib [extracellular space]. beta-glucuronidase reaction product export Celecoxib, no gene assigned.
- Clopidogrel Carboxylic Acid [cytosol] -> Clopidogrel Carboxylic Acid [extracellular space]. beta-glucuronidase reaction product export Clopidogrel Carboxylic Acid, no gene assigned.
- Clopidogrel Acyl-Beta-D-Glucuronide [extracellular space] -> Clopidogrel Acyl-Beta-D-Glucuronide [cytosol]. transport of D-Glucuronate Clopidogrel Acyl-Beta-D-Glucuronide, encoded by 1154912.3.1652_58.peg or 1154912.3.1653_58.peg.
- CO2 [extracellular space] <-> CO2 [cytosol]. CO2 Transporter via Diffusion, no gene assigned.
- Co2+ [cytosol] <-> Co2+ [extracellular space]. cobalt transport in/out via permease (no H+), encoded by SAG0321_RS112725 or SAG0321_RS114820 or SAG0321_RS119230.
- ATP [cytosol] + L-Carnitine [extracellular space] + H2O [cytosol] -> ADP [cytosol] + L-Carnitine [cytosol] + H+ [cytosol] + phosphate [cytosol]. L-carnitine transport via ABC system, encoded by SAG0321_RS116885 and SAG0321_RS116890 and SAG0321_RS116880 and SAG0321_RS116895.
- cerivastatin-M1 [cytosol] -> cerivastatin-M1 [extracellular space]. beta-glucuronidase reaction product export cerivastatin-M1, no gene assigned.
- cerivastatin-M23 [cytosol] -> cerivastatin-M23 [extracellular space]. beta-glucuronidase reaction product export cerivastatin-M23, no gene assigned.
- ATP [cytosol] + crotonobetaine [extracellular space] + H2O [cytosol] -> ADP [cytosol] + crotonobetaine [cytosol] + H+ [cytosol] + phosphate [cytosol]. Crotono-betaine ABC transport, encoded by SAG0321_RS114405 and SAG0321_RS114400 and SAG0321_RS114405.
- cerivastatin-M1-glucuronide [extracellular space] -> cerivastatin-M1-glucuronide [cytosol]. transport of D-Glucuronate cerivastatin-M1-glucuronide, encoded by 1154912.3.1652_58.peg or 1154912.3.1653_58.peg.
- cerivastatin-M23-glucuronide [extracellular space] -> cerivastatin-M23-glucuronide [cytosol]. transport of D-Glucuronate cerivastatin-M23-glucuronide, encoded by 1154912.3.1652_58.peg or 1154912.3.1653_58.peg.
- ATP [cytosol] + L-cysteine [extracellular space] + H2O [cytosol] -> ADP [cytosol] + L-cysteine [cytosol] + H+ [cytosol] + phosphate [cytosol]. L-cysteine transport via ABC system (EC 3.6.3.21), encoded by 1154912.3.678_20.peg or 1154912.3.679_19.peg or 1154912.3.974_19.peg.
- Deaminated Amiodarone Glucuronide (M14) [extracellular space] -> Deaminated Amiodarone Glucuronide (M14) [cytosol]. transport of D-Glucuronate Deaminated Amiodarone Glucuronide (M14), encoded by 1154912.3.1652_58.peg or 1154912.3.1653_58.peg.
- Deaminated Amiodarone (M5) [cytosol] -> Deaminated Amiodarone (M5) [extracellular space]. beta-glucuronidase reaction product export Deaminated Amiodarone (M5), no gene assigned.
- Diacetyl [cytosol] + H+ [extracellular space] -> Diacetyl [extracellular space] + H+ [cytosol]. diacetyl transport out via proton antiport, no gene assigned.
- meso-2,6-Diaminoheptanedioate [extracellular space] + ATP [cytosol] + H2O [cytosol] -> meso-2,6-Diaminoheptanedioate [cytosol] + ADP [cytosol] + H+ [cytosol] + phosphate [cytosol]. M-diaminopimelic acid ABC transport, no gene assigned.

Subsystem: Transport, extracellular